Anaplerotic Reactions in Cupriavidus metallidurans CH34
Subsystem of EMBL GEMs Cupriavidus metallidurans CH34, a genome-scale metabolic model of Cupriavidus metallidurans CH34. It holds 6 reactions and 9 genes.
The model file names no subsystems; reactions are grouped by the subsystem or pathway that their identifiers have in BiGG, VMH, KEGG or MetaCyc, so a group may be only a fragment of its pathway.

reaction | equation | compartment | EC | gene rule | PMID
Isocitrate lyase | Isocitrate -> Glyoxylate + Succinate | cytosol | 4.1.3.1 | aceA or NDB4MOL1_RS06480 | -
Malic enzyme (NADP) | L-Malate + NADP+ -> CO2 + NADPH + Pyruvate | cytosol | 1.1.1.40 | WP_011515705.1 or WP_029307165.1 | -
Inorganic diphosphatase | H2O + Diphosphate -> H+ + 2 Phosphate | cytosol | 3.6.1.1 | WP_011515533.1 or WP_011516887.1 or WP_011518527.1 | -
Inorganic triphosphatase | H2O + Inorganic triphosphate -> H+ + Phosphate + Diphosphate | cytosol | 3.6.1.25 | WP_011516887.1 or WP_011518527.1 | -
Phosphoenolpyruvate carboxylase | CO2 + H2O + Phosphoenolpyruvate -> H+ + Oxaloacetate + Phosphate | cytosol | 4.1.1.31 | WP_011517323.1 | -
Phosphoenolpyruvate carboxykinase | ATP + Oxaloacetate -> ADP + CO2 + Phosphoenolpyruvate | cytosol | 4.1.1.49 | WP_011517991.1 | -

Genes: aceA, NDB4MOL1_RS06480, WP_011515705.1, WP_029307165.1, WP_011515533.1, WP_011516887.1, WP_011518527.1, WP_011517323.1, WP_011517991.1